Transport, extracellular in an organism or community that the file does not name
Subsystem of SRR9275333.asm1 (Gibbons-Lab/2021_microbiome_course_data), a genome-scale metabolic model of an organism or community that the file does not name. It holds 46 reactions and 27 genes.
The model file names no subsystems; reactions are grouped by the subsystem or pathway that their identifiers have in BiGG, VMH, KEGG or MetaCyc, so a group may be only a fragment of its pathway.

1. L arabinitol transport via passive diffusion (ABTt)
   L Arabinitol [extracellular space] <-> L Arabinitol [cytosol]

2. 4 aminobutyrate reversible transport in via proton symport (ABUTt2r)
   4-Aminobutanoate [extracellular space] + H+ [extracellular space] -> 4-Aminobutanoate [cytosol] + H+ [cytosol]
   Genes: k141_18_11

3. Acetaldehyde reversible transport (ACALDt)
   Acetaldehyde [extracellular space] <-> Acetaldehyde [cytosol]
   Genes: none (spontaneous)

4. N-acetyl-D-mannosamine transport via PTS (ACMANApts)
   N-Acetyl-D-mannosamine [extracellular space] + Phosphoenolpyruvate [cytosol] -> N-Acetyl-D-mannosamine 6-phosphate [cytosol] + Pyruvate [cytosol]
   Genes: k141_34_10

5. N-acetylneuraminate proton symport (ACNAMt2)
   N-Acetylneuraminate [extracellular space] + H+ [extracellular space] -> N-Acetylneuraminate [cytosol] + H+ [cytosol]
   Genes: k141_3_51

6. 2 oxoglutarate reversible transport via symport (AKGt2r)
   2-Oxoglutarate [extracellular space] + H+ [extracellular space] -> 2-Oxoglutarate [cytosol] + H+ [cytosol]
   Genes: k141_87_95

7. L alanine reversible transport via proton symport (ALAt2r)
   L-Alanine [extracellular space] + H+ [extracellular space] -> L-Alanine [cytosol] + H+ [cytosol]
   Genes: k141_3_22 or k141_44_124

8. Alanine-Sodium symporter (ALAt4)
   L-Alanine [extracellular space] + Sodium [extracellular space] -> L-Alanine [cytosol] + Sodium [cytosol]
   Genes: k141_23_66 or k141_3_22 or k141_60_193

9. L arganine reversible transport via proton symport (ARGt2r)
   L-Arginine [extracellular space] + H+ [extracellular space] -> L-Arginine [cytosol] + H+ [cytosol]
   Genes: k141_18_11 or k141_60_193

10. ARGtiDF (ARGt5r)
   L-Arginine [extracellular space] <-> L-Arginine [cytosol]
   Genes: k141_23_66 or k141_60_193

11. Benzoate transport (diffusion) (BZt)
   Benzoate [extracellular space] <-> Benzoate [cytosol]
   Genes: none (spontaneous)

12. CAATPS
   ATP [cytosol] + 2 Calcium [cytosol] + H2O [cytosol] -> ADP [cytosol] + 2 Calcium [extracellular space] + H+ [extracellular space] + Phosphate [cytosol]
   Genes: k141_60_77

13. CO2 transporter via diffusion (CO2t)
   CO2 [extracellular space] <-> CO2 [cytosol]
   Genes: none (spontaneous)

14. Deoxyribose transport via ABC system (DRIBabc)
   ATP [cytosol] + Deoxyribose [extracellular space] + H2O [cytosol] -> ADP [cytosol] + Deoxyribose [cytosol] + H+ [cytosol] + Phosphate [cytosol]
   Genes: k141_69_39 and k141_87_114 and k141_87_117

15. Ethanolamine transport via diffusion  extracellular (ETHAt)
   Ethanolamine [extracellular space] <-> Ethanolamine [cytosol]

16. Iron  II  transport (FE2t)
   Fe2+ [extracellular space] -> Fe2+ [cytosol]
   Genes: k141_44_26

17. Glycoaldehydye reversible transport (GCALDt)
   Glycolaldehyde [extracellular space] <-> Glycolaldehyde [cytosol]

18. L glutamine reversible transport via proton symport (GLNt2r)
   L-Glutamine [extracellular space] + H+ [extracellular space] -> L-Glutamine [cytosol] + H+ [cytosol]
   Genes: k141_44_124

19. Glyceraldehyde facilitated diffusion (GLYALDt)
   D-Glyceraldehyde [extracellular space] <-> D-Glyceraldehyde [cytosol]
   Genes: k141_34_11

20. Glycolate transport via diffusion (GLYCLTt)
   Glycolate [extracellular space] <-> Glycolate [cytosol]

21. Glycerol transport via channel (GLYCt)
   Glycerol [cytosol] <-> Glycerol [extracellular space]
   Genes: k141_34_11

22. Glycine reversible transport via proton symport (GLYt2r)
   Glycine [extracellular space] + H+ [extracellular space] -> Glycine [cytosol] + H+ [cytosol]
   Genes: k141_3_18 or k141_3_22 or k141_44_124

23. Guanine reversible transport via proton symport (GUAt2r)
   Guanine [extracellular space] + H+ [extracellular space] -> Guanine [cytosol] + H+ [cytosol]
   Genes: k141_23_82

24. H2O transport via diffusion (H2Ot)
   H2O [extracellular space] <-> H2O [cytosol]
   Genes: k141_34_11 or k141_44_100 (can also be spontaneous)

25. Hypoxanthine reversible transport via proton symport (HXANt2r)
   H+ [extracellular space] + Hypoxanthine [extracellular space] -> H+ [cytosol] + Hypoxanthine [cytosol]
   Genes: k141_23_82

26. Potassium reversible transport  via proton symport (Kt2r)
   H+ [extracellular space] + Potassium [extracellular space] -> H+ [cytosol] + Potassium [cytosol]
   Genes: k141_60_85 or k141_60_86 or (k141_60_85 and k141_60_86)

27. L lysine reversible transport via proton symport (LYSt2r)
   H+ [extracellular space] + L-Lysine [extracellular space] -> H+ [cytosol] + L-Lysine [cytosol]
   Genes: k141_18_11

28. LYStiDF (LYSt5r)
   L-Lysine [extracellular space] <-> L-Lysine [cytosol]
   Genes: k141_18_11 or k141_23_66 or k141_44_124 or k141_60_193

29. Maltotetraose transport via ABC system (MALTTTRabc), EC 3.6.3
   ATP [cytosol] + H2O [cytosol] + Maltotetraose [extracellular space] -> ADP [cytosol] + H+ [cytosol] + Maltotetraose [cytosol] + Phosphate [cytosol]
   Genes: k141_79_10

30. Maltose transport in via proton symport (MALTt2)
   H+ [extracellular space] + Maltose [extracellular space] -> H+ [cytosol] + Maltose [cytosol]
   Genes: k141_3_51

31. D mannose transport in via proton symport (MANt2)
   H+ [extracellular space] + D-Mannose [extracellular space] -> H+ [cytosol] + D-Mannose [cytosol]
   Genes: k141_3_51 or k141_79_18

32. Sodium proton antiporter  HNA is 11 (NAt3_1)
   H+ [extracellular space] + Sodium [cytosol] -> H+ [cytosol] + Sodium [extracellular space]
   Genes: k141_66_11 or k141_76_23

33. Ammonia reversible transport (NH4t)
   Ammonium [extracellular space] <-> Ammonium [cytosol]
   Genes: k141_69_66

34. Phenylacetaldehyde transport  extracellular (PACALDt)
   Phenylacetaldehyde [cytosol] <-> Phenylacetaldehyde [extracellular space]

35. Heme transport (PHEMEt)
   Protoheme [extracellular space] <-> Protoheme [cytosol]

36. Phosphate reversible transport via symport (PIt2r)
   H+ [extracellular space] + Phosphate [extracellular space] -> H+ [cytosol] + Phosphate [cytosol]
   Genes: k141_75_27

37. L proline reversible transport via proton symport (PROt2r)
   H+ [extracellular space] + L-Proline [extracellular space] -> H+ [cytosol] + L-Proline [cytosol]
   Genes: k141_3_18 or k141_69_211 or k141_87_95

38. Na+/Proline-L symporter (PROt4)
   Sodium [extracellular space] + L-Proline [extracellular space] -> Sodium [cytosol] + L-Proline [cytosol]
   Genes: k141_69_211

39. Spermidine transport in via proton antiport (SPMDt3i)
   H+ [extracellular space] + Spermidine [cytosol] -> H+ [cytosol] + Spermidine [extracellular space]

40. Sucrose transport in via proton symport (SUCRt2)
   H+ [extracellular space] + Sucrose [extracellular space] -> H+ [cytosol] + Sucrose [cytosol]
   Genes: k141_3_51

41. Uracil transport via facilated diffusion (URAt)
   Uracil [extracellular space] <-> Uracil [cytosol]
   Genes: k141_75_21

42. Urea transport via facilitate diffusion (UREAt)
   Urea [extracellular space] <-> Urea [cytosol]
   Genes: k141_34_11

43. Uridine transport in via proton symport (URIt2)
   H+ [extracellular space] + Uridine [extracellular space] -> H+ [cytosol] + Uridine [cytosol]

44. Ornithine transport via diffusion (ORNt)
   Ornithine [extracellular space] <-> Ornithine [cytosol]
   Genes: k141_23_66 or k141_60_193

45. Putrescine/ornithine antiporter (PTRCORNt7)
   Ornithine [cytosol] + Putrescine [extracellular space] <-> Ornithine [extracellular space] + Putrescine [cytosol]
   Genes: k141_23_66

46. Orntithine reversible transport in via proton symport (ORNt2r)
   H+ [extracellular space] + Ornithine [extracellular space] -> H+ [cytosol] + Ornithine [cytosol]
   Genes: k141_18_11